Fructose and mannose metabolism in Streptobacillus moniliformis (strain ATCC 14647 / DSM 12112 / NCTC 10651 / 9901)
Subsystem of Path2Models BMID000000140331, a genome-scale metabolic model of Streptobacillus moniliformis (strain ATCC 14647 / DSM 12112 / NCTC 10651 / 9901). It holds 15 reactions and 17 genes.
The model assigns no subsystems; reactions are grouped by the KEGG pathway of their KEGG reaction, so a group may be only a fragment of its pathway. Arrows are two-way because the pipeline did not curate directions.

reaction | equation | compartment | EC | gene rule | PMID
MNXR2184_i: D-fructose-1,6-bisphosphate D-glyceraldehyde-3-phosphate-lyase (glycerone-phosphate-forming) | D-fructofuranose 1,6-bisphosphate(4-) <-> D-glyceraldehyde 3-phosphate + glycerone phosphate | intracellular | 4.1.2.13 | SMON_RS00165 or MetaCyc_GHY8_35_MONOMER | -
MNXR5115_i: D-glyceraldehyde-3-phosphate aldose-ketose-isomerase | glycerone phosphate <-> D-glyceraldehyde 3-phosphate | intracellular | 5.3.1.1 | tpiA or MetaCyc_GHY8_824_MONOMER | -
MNXR2185_i: D-Fructose 1-phosphate D-glyceraldehyde-3-phosphate-lyase | D-glyceraldehyde + glycerone phosphate <-> D-fructofuranose 1-phosphate(2-) | intracellular | 4.1.2.13 | SMON_RS00165 or MetaCyc_GHY8_35_MONOMER | -
MNXR59461_i: Protein-N(pai)-phosphohistidine:sugar N(pai)-phosphotransferase | 2 H(+) + Protein histidine + D-fructofuranose 1-phosphate(2-) <-> beta-D-fructofuranose + Protein N(pi)-phospho-L-histidine | intracellular | 2.7.1.69 | SMON_RS00550 | -
MNXR15097_i: Protein-N(pai)-phosphohistidine:sugar N(pai)-phosphotransferase | 2 H(+) + D-mannopyranose 6-phosphate(2-) + Protein histidine <-> D-mannopyranose + Protein N(pi)-phospho-L-histidine | intracellular | 2.7.1.69 | SMON_RS06620 or SMON_RS06625 | -
MNXR2949_i: ATP:D-mannose 6-phosphotransferase | H(+) + D-mannopyranose 6-phosphate(2-) + ADP <-> D-mannopyranose + ATP | intracellular | 2.7.1.1, 2.7.1.7 | SMON_RS06620 or SMON_RS06625 | -
MNXR20480_i: ATP:D-fructose 1-phosphotransferase | H(+) + ADP + D-fructofuranose 1-phosphate(2-) <-> beta-D-fructofuranose + ATP | intracellular | 2.7.1.3 | SMON_RS00550 | -
MNXR2301_i: ATP:D-fructose-1-phosphate 6-phosphotransferase | H(+) + D-fructofuranose 1,6-bisphosphate(4-) + ADP <-> ATP + D-fructofuranose 1-phosphate(2-) | intracellular | 2.7.1.56 | pfkB or MetaCyc_GHY8_112_MONOMER | -
MNXR39694_i: ATP:D-fructose-6-phosphate 1-phosphotransferase | H(+) + D-fructofuranose 1,6-bisphosphate(4-) + ADP <-> ATP + beta-D-fructofuranose 6-phosphate(2-) | intracellular | 2.7.1.11 | pfkA or glpX or MetaCyc_GHY8_426_MONOMER | -
MNXR39683_i: D-Fructose-1,6-bisphosphate 1-phosphohydrolase | H2O + D-fructofuranose 1,6-bisphosphate(4-) <-> beta-D-fructofuranose 6-phosphate(2-) + phosphate | intracellular | 3.1.3.11 | glpX or pfkA or MetaCyc_GHY8_305_MONOMER | -
MNXR35641_i: D-mannose-6-phosphate aldose-ketose-isomerase | beta-D-fructofuranose 6-phosphate(2-) <-> D-mannopyranose 6-phosphate(2-) | intracellular | 5.3.1.8 | SMON_RS06790 or MetaCyc_GHY8_1379_MONOMER | -
MNXR4351_i: D-mannose 6-phosphate 1,6-phosphomutase | alpha-D-mannose 1-phosphate(2-) <-> D-mannopyranose 6-phosphate(2-) | intracellular | 5.4.2.8 | MetaCyc_GHY8_613_MONOMER | -
MNXR39690_i: diphosphate:D-fructose-6-phosphate 1-phosphotransferase | H(+) + D-fructofuranose 1,6-bisphosphate(4-) + phosphate <-> diphosphate(3-) + beta-D-fructofuranose 6-phosphate(2-) | intracellular | 2.7.1.90 | glpX or pfkA | -
MNXR3412_i: GTP:alpha-D-mannose-1-phosphate guanylyltransferase | H(+) + GTP + alpha-D-mannose 1-phosphate(2-) <-> diphosphate(3-) + GDP-alpha-D-mannose | intracellular | 2.7.7.13 | MetaCyc_GHY8_812_MONOMER | -
MNXR15054_i: R02438 | L-rhamnofuranose <-> L-rhamnopyranose | intracellular | - | - | -